Metabolic pathways - Silurus meridionalis (southern catfish) (part 4 of 14)
KEGG pathway smeo01100
Organism: Silurus meridionalis (southern catfish) (Eukaryotes > Animals > Fishes > Siluriformes)
Derived from the reference map by orthology, which does not show that the pathway is active here.

[Urea cycle (module M00029, complete in this genome)]
2. Carbamoyl phosphate + L-Ornithine <=> L-Citrulline. Carbamoyl phosphate + L-Ornithine <=> Orthophosphate + L-Citrulline (R01398, EC 2.1.3.3). Catalysed by ornithine carbamoyltransferase: otc (124382921), 124382942.
3. L-Citrulline + L-Aspartate <=> N-(L-Arginino)succinate. ATP + L-Citrulline + L-Aspartate <=> AMP + Diphosphate + N-(L-Arginino)succinate (R01954, EC 6.3.4.5). Catalysed by argininosuccinate synthase: ass1 (124379318).
4. N-(L-Arginino)succinate <=> L-Arginine + Fumarate. N-(L-Arginino)succinate <=> Fumarate + L-Arginine (R01086, EC 4.3.2.1). Catalysed by argininosuccinate lyase: asl (124398373).
5. L-Arginine <=> L-Ornithine + Urea. L-Arginine + H2O <=> L-Ornithine + Urea (R00551, EC 3.5.3.1). Catalysed by arginase: arg1 (124388754), arg2 (124401485).

[Guanine ribonucleotide biosynthesis, IMP => GDP,GTP (module M00050, complete in this genome)]
1. IMP <=> Xanthosine 5'-phosphate. IMP + NAD+ + H2O <=> Xanthosine 5'-phosphate + NADH + H+ (R01130, EC 1.1.1.205). Catalysed by IMP dehydrogenase: impdh1a (124395605), impdh2 (124400013).
2. Xanthosine 5'-phosphate <=> GMP. ATP + Xanthosine 5'-phosphate + Ammonia <=> AMP + Diphosphate + GMP (R01230, EC 6.3.5.2). Catalysed by GMP synthase (glutamine-hydrolysing): gmps (124395772). Alternatively: ATP + Xanthosine 5'-phosphate + L-Glutamine + H2O <=> AMP + Diphosphate + GMP + L-Glutamate (R01231, EC 6.3.5.2). Catalysed by GMP synthase (glutamine-hydrolysing): gmps.
3. GMP <=> GDP. ATP + GMP <=> ADP + GDP (R00332, EC 2.7.4.8). Catalysed by guanylate kinase: guk1a (124387163), guk1b (124399501).
4. GDP <=> GTP. ATP + GDP <=> ADP + GTP (R00330, EC 2.7.4.6). Catalysed by nucleoside-diphosphate kinase: 124375713, nme6, nme7, nme4, nme3; adenylate/nucleoside-diphosphate kinase: 124376549, ak9.

[Pyrimidine ribonucleotide biosynthesis, UMP => UDP/UTP,CDP/CTP (module M00052, complete in this genome)]
1. UMP <=> UDP. ATP + UMP <=> ADP + UDP (R00158, EC 2.7.4.14). Catalysed by UMP-CMP kinase: 124388084, 124388086; UMP-CMP kinase 2, mitochondrial: cmpk2 (124390633).
2. UDP <=> UTP. ATP + UDP <=> ADP + UTP (R00156, EC 2.7.4.6). Catalysed by nucleoside-diphosphate kinase: 124375713, nme6, nme7, nme4, nme3; adenylate/nucleoside-diphosphate kinase: 124376549, ak9.
3. UTP <=> CTP. ATP + UTP + Ammonia <=> ADP + Orthophosphate + CTP (R00571, EC 6.3.4.2). Catalysed by CTP synthase: ctps1a (124382131), ctps1b (124385213). Alternatively: ATP + UTP + L-Glutamine + H2O <=> ADP + Orthophosphate + CTP + L-Glutamate (R00573, EC 6.3.4.2). Catalysed by CTP synthase: ctps1a, ctps1b.
4. CTP <=> CDP. ATP + CDP <=> ADP + CTP (R00570, EC 2.7.4.6). Catalysed by nucleoside-diphosphate kinase: 124375713, nme6, nme7, nme4, nme3; adenylate/nucleoside-diphosphate kinase: 124376549, ak9.

[C1-unit interconversion, eukaryotes (module M00141, complete in this genome)]
1. Tetrahydrofolate <=> 5,10-Methylenetetrahydrofolate. 5,10-Methylenetetrahydrofolate + Glycine + H2O <=> Tetrahydrofolate + L-Serine (R00945, EC 2.1.2.1). Catalysed by glycine hydroxymethyltransferase: shmt1 (124376054), shmt2 (124388464).
2. 5,10-Methylenetetrahydrofolate <=> 5,10-Methenyltetrahydrofolate. 5,10-Methylenetetrahydrofolate + NADP+ <=> 5,10-Methenyltetrahydrofolate + NADPH (R01220, EC 1.5.1.5). Catalysed by methylenetetrahydrofolate dehydrogenase (NADP+) / methenyltetrahydrofolate cyclohydrolase / formyltetrahydrofolate synthetase: mthfd1a (124376982), mthfd1b (124390339). Alternatively: 5,10-Methylenetetrahydrofolate + NAD+ <=> 5,10-Methenyltetrahydrofolate + NADH (R01218, EC 1.5.1.15). Catalysed by methylenetetrahydrofolate dehydrogenase(NAD+) / 5,10-methenyltetrahydrofolate cyclohydrolase: mthfd2 (124380562).
3. 5,10-Methenyltetrahydrofolate <=> 10-Formyltetrahydrofolate. 5,10-Methenyltetrahydrofolate + H2O <=> 10-Formyltetrahydrofolate + H+ (R01655, EC 3.5.4.9). Catalysed by methylenetetrahydrofolate dehydrogenase (NADP+) / methenyltetrahydrofolate cyclohydrolase / formyltetrahydrofolate synthetase: mthfd1a, mthfd1b; methylenetetrahydrofolate dehydrogenase(NAD+) / 5,10-methenyltetrahydrofolate cyclohydrolase: mthfd2.
4. 10-Formyltetrahydrofolate <=> Tetrahydrofolate. Tetrahydrofolate + Formate + ATP <=> ADP + Orthophosphate + 10-Formyltetrahydrofolate (R00943, EC 6.3.4.3). Catalysed by methylenetetrahydrofolate dehydrogenase (NADP+) / methenyltetrahydrofolate cyclohydrolase / formyltetrahydrofolate synthetase: mthfd1a, mthfd1b; monofunctional C1-tetrahydrofolate synthase, mitochondrial: mthfd1l (124376981).

[Catecholamine biosynthesis, tyrosine => dopamine => noradrenaline => adrenaline (module M00042, complete in this genome)]
1. L-Tyrosine <=> 3,4-Dihydroxy-L-phenylalanine. L-Tyrosine + Oxygen <=> 3,4-Dihydroxy-L-phenylalanine + H2O (R00731, EC 1.14.18.1). Catalysed by tyrosinase: 124393257, tyr (124394828). Alternatively: Tetrahydrobiopterin + L-Tyrosine + Oxygen <=> 3,4-Dihydroxy-L-phenylalanine + Dihydrobiopterin + H2O (R01815, EC 1.14.16.2). Catalysed by tyrosine 3-monooxygenase: th (124391871), th2 (124401251).
2. 3,4-Dihydroxy-L-phenylalanine <=> Dopamine. 3,4-Dihydroxy-L-phenylalanine <=> Dopamine + CO2 (R02080, EC 4.1.1.28). Catalysed by aromatic-L-amino-acid/L-tryptophan decarboxylase: ddc (124383760).
3. Dopamine <=> L-Noradrenaline. Dopamine + 2 Ascorbate + Oxygen <=> L-Noradrenaline + 2 Monodehydroascorbate + H2O (R02535, EC 1.14.17.1). Catalysed by dopamine beta-monooxygenase: dbh (124393247).
4. L-Noradrenaline <=> L-Adrenaline. S-Adenosyl-L-methionine + L-Noradrenaline <=> S-Adenosyl-L-homocysteine + L-Adrenaline (R02533, EC 2.1.1.28). Catalysed by phenylethanolamine N-methyltransferase: 124400866.

[Pentose phosphate pathway, non-oxidative phase, fructose-6P => ribose-5P (module M00007, complete in this genome)]
1. D-Fructose 6-phosphate + D-Glyceraldehyde 3-phosphate <=> D-Erythrose 4-phosphate + D-Xylulose 5-phosphate (R01067, EC 2.2.1.1). Catalysed by transketolase: tkta (124400334).
2. D-Erythrose 4-phosphate + D-Fructose 6-phosphate <=> Sedoheptulose 7-phosphate + D-Glyceraldehyde 3-phosphate. Sedoheptulose 7-phosphate + D-Glyceraldehyde 3-phosphate <=> D-Erythrose 4-phosphate + D-Fructose 6-phosphate (R08575, EC 2.2.1.2). Catalysed by transaldolase: taldo1 (124395694).
3. Sedoheptulose 7-phosphate + D-Glyceraldehyde 3-phosphate <=> D-Ribose 5-phosphate + D-Xylulose 5-phosphate (R01641, EC 2.2.1.1). Catalysed by transketolase: tkta.
4. D-Xylulose 5-phosphate <=> D-Ribulose 5-phosphate. D-Ribulose 5-phosphate <=> D-Xylulose 5-phosphate (R01529, EC 5.1.3.1). Catalysed by ribulose-phosphate 3-epimerase: rpe (124382711).
5. D-Ribulose 5-phosphate <=> D-Ribose 5-phosphate. D-Ribose 5-phosphate <=> D-Ribulose 5-phosphate (R01056, EC 5.3.1.6). Catalysed by ribose 5-phosphate isomerase A: rpia (124402589).

[Coenzyme A biosynthesis, pantothenate => CoA (module M00120, complete in this genome)]
1. Pantothenate <=> D-4'-Phosphopantothenate. ATP + Pantothenate <=> ADP + D-4'-Phosphopantothenate (R03018, EC 2.7.1.33). Catalysed by type II pantothenate kinase: pank1b (124389068), 124390134, pank2 (124402486).
2. D-4'-Phosphopantothenate <=> (R)-4'-Phosphopantothenoyl-L-cysteine. ATP + D-4'-Phosphopantothenate + L-Cysteine <=> AMP + Diphosphate + (R)-4'-Phosphopantothenoyl-L-cysteine (R04230, EC 6.3.2.51). Catalysed by phosphopantothenate---cysteine ligase (ATP): ppcs (124402487).
3. (R)-4'-Phosphopantothenoyl-L-cysteine <=> Pantetheine 4'-phosphate. (R)-4'-Phosphopantothenoyl-L-cysteine <=> Pantetheine 4'-phosphate + CO2 (R03269, EC 4.1.1.36). Catalysed by phosphopantothenoylcysteine decarboxylase: ppcdc (124395561).
4. Pantetheine 4'-phosphate <=> Dephospho-CoA. ATP + Pantetheine 4'-phosphate <=> Diphosphate + Dephospho-CoA (R03035, EC 2.7.7.3). Catalysed by phosphopantetheine adenylyltransferase / dephospho-CoA kinase: coasy (124384071).
5. Dephospho-CoA <=> CoA. ATP + Dephospho-CoA <=> ADP + CoA (R00130, EC 2.7.1.24). Catalysed by dephospho-CoA kinase: dcakd (124384094); phosphopantetheine adenylyltransferase / dephospho-CoA kinase: coasy.

[Sphingosine biosynthesis (module M00099, complete in this genome)]
1. Palmitoyl-CoA <=> 3-Dehydrosphinganine. Palmitoyl-CoA + L-Serine <=> 3-Dehydrosphinganine + CoA + CO2 (R01281, EC 2.3.1.50). Catalysed by serine palmitoyltransferase: sptlc2a (124390035), sptlc1 (124393146).
2. 3-Dehydrosphinganine <=> Sphinganine. Sphinganine + NADP+ <=> 3-Dehydrosphinganine + NADPH + H+ (R02978, EC 1.1.1.102). Catalysed by 3-dehydrosphinganine reductase: kdsr (124387207).
3. Sphinganine <=> Dihydroceramide. Acyl-CoA + Sphinganine <=> CoA + Dihydroceramide (R06517, EC 2.3.1.291, 2.3.1.297, 2.3.1.298, 2.3.1.299). Catalysed by sphingoid base N-stearoyltransferase: cers1 (124391046); sphingoid base N-palmitoyltransferase: cers6 (124383158), cers5 (124402259); very-long-chain ceramide synthase: cers2a (124381929), 124384901, cers4a (124391602), cers4b (124402889); very-long-chain ceramide synthase / ultra-long-chain ceramide synthase: cers3a (124391432), cers3b (124395980).
4. Dihydroceramide <=> N-Acylsphingosine. Dihydroceramide + 2 Ferrocytochrome b5 + Oxygen + 2 H+ <=> N-Acylsphingosine + 2 Ferricytochrome b5 + 2 H2O (R06519, EC 1.14.19.17). Catalysed by sphingolipid 4-desaturase/C4-monooxygenase: degs1 (124381509), degs2 (124389950).
5. N-Acylsphingosine <=> Sphingosine. N-Acylsphingosine + H2O <=> Fatty acid + Sphingosine (R01494, EC 3.5.1.23). Catalysed by alkaline ceramidase: 124381217, acer2 (124387882), acer1 (124400338); acid ceramidase: asah1b (124381592), asah1a (124386636); neutral ceramidase: asah2 (124388556).

[N-glycan precursor trimming (module M00073, complete in this genome)]
1. (Glc)3 (GlcNAc)2 (Man)9 (Asn)1 <=> (Glc)2 (GlcNAc)2 (Man)9 (Asn)1. H2O + G00009 <=> beta-D-Glucose + G00171 (R05979, EC 3.2.1.106). Catalysed by mannosyl-oligosaccharide glucosidase: mogs (124381661).
2. (Glc)2 (GlcNAc)2 (Man)9 (Asn)1 <=> (Glc)1 (GlcNAc)2 (Man)9 (Asn)1. H2O + G00171 <=> D-Glucose + G00010 (R05980, EC 3.2.1.207). Catalysed by mannosyl-oligosaccharide alpha-1,3-glucosidase: ganaba (124378759), ganabb (124386001).
3. (Glc)1 (GlcNAc)2 (Man)9 (Asn)1 <=> (GlcNAc)2 (Man)9 (Asn)1. H2O + G00010 <=> D-Glucose + G00011 (R05981, EC 3.2.1.207). Catalysed by mannosyl-oligosaccharide alpha-1,3-glucosidase: ganaba, ganabb.
4. (GlcNAc)2 (Man)9 (Asn)1 <=> (GlcNAc)2 (Man)8 (Asn)1. H2O + G00011 <=> D-Mannose + G10694 (R06722, EC 3.2.1.209). Catalysed by endoplasmic reticulum Man9GlcNAc2 1,2-alpha-mannosidase: man1b1b (124380546), man1b1a (124398172).
5. (GlcNAc)2 (Man)8 (Asn)1 <=> (GlcNAc)2 (Man)5 (Asn)1. G10694 + 3 H2O <=> G00012 + 3 D-Mannose (R12479, EC 3.2.1.113). Catalysed by mannosyl-oligosaccharide alpha-1,2-mannosidase: man1a1 (124376522), man1a2 (124381314), 124403718.

[Keratan sulfate degradation (module M00079, complete in this genome)]
1. Keratan sulfate <=> (Gal)2 (GlcNAc)2 (S)3. Reaction R07805. No gene is listed for this step.
2. (Gal)2 (GlcNAc)2 (S)3 <=> (Gal)2 (GlcNAc)2 (S)2. G01945 + H2O <=> G01977 + Sulfate (R07806, EC 3.1.6.4). Catalysed by N-acetylgalactosamine-6-sulfatase: galns (124380157).
3. (Gal)2 (GlcNAc)2 (S)2 <=> (Gal)1 (GlcNAc)2 (S)2. G01977 + H2O <=> G13073 + D-Galactose (R07807, EC 3.2.1.23). Catalysed by beta-galactosidase: glb1 (124381095).
4. (Gal)1 (GlcNAc)2 (S)2 <=> (Gal)1 (GlcNAc)2 (S)1. G13073 + H2O <=> G13074 + Sulfate (R07808, EC 3.1.6.14). Catalysed by N-acetylglucosamine-6-sulfatase: gnsb, gnsa.
5. (Gal)1 (GlcNAc)2 (S)1 <=> (Gal)1 (GlcNAc)1 (S)1. G13074 + H2O <=> G01391 + N-Acetyl-D-glucosamine (R07809, EC 3.2.1.52). Catalysed by hexosaminidase: hexb (124378964), hexa (124391982).
* Alternative to steps 4-5: (Gal)1 (GlcNAc)2 (S)2 <=> (Gal)1 (GlcNAc)1 (S)1. G13073 + H2O <=> G01391 + N-Acetyl-D-glucosamine 6-sulfate (R07810, EC 3.2.1.52). Catalysed by hexosaminidase: hexb, hexa.

[Molybdenum cofactor biosynthesis, GTP => molybdenum cofactor (module M00880, complete in this genome)]
1. GTP <=> (8S)-3',8-Cyclo-7,8-dihydroguanosine 5'-triphosphate. GTP + S-Adenosyl-L-methionine + Reduced acceptor <=> (8S)-3',8-Cyclo-7,8-dihydroguanosine 5'-triphosphate + 5'-Deoxyadenosine + L-Methionine + Acceptor (R09394, EC 4.1.99.22). Catalysed by GTP 3',8-cyclase / cyclic pyranopterin monophosphate synthase: mocs1 (124389719).
2. (8S)-3',8-Cyclo-7,8-dihydroguanosine 5'-triphosphate <=> Precursor Z. (8S)-3',8-Cyclo-7,8-dihydroguanosine 5'-triphosphate + H2O <=> Precursor Z + Diphosphate (R11372, EC 4.6.1.17). Catalysed by GTP 3',8-cyclase / cyclic pyranopterin monophosphate synthase: mocs1.
3. Precursor Z <=> Molybdopterin. Precursor Z + 2 Thiocarboxy-[sulfur-carrier protein] <=> Molybdopterin + 2 Sulfur-carrier protein (R09395, EC 2.8.1.12). Catalysed by molybdopterin synthase catalytic subunit: 124393430.
4. Molybdopterin <=> Adenylated molybdopterin. ATP + Molybdopterin <=> Diphosphate + Adenylated molybdopterin (R09726, EC 2.7.7.75). Catalysed by gephyrin: gphnb (124376763), 124390162.
5. Adenylated molybdopterin <=> Molybdoenzyme molybdenum cofactor. Adenylated molybdopterin + Molybdate <=> Molybdoenzyme molybdenum cofactor + AMP + H2O (R09735, EC 2.10.1.1). Catalysed by gephyrin: gphnb, 124390162.

[Guanine ribonucleotide degradation, GMP => Urate (module M00959, complete in this genome)]
1. GMP <=> Guanosine. GMP + H2O <=> Guanosine + Orthophosphate (R01227, EC 3.1.3.5). Catalysed by 5'-nucleotidase: nt5c1aa, nt5c1bb, nt5c2b, 124388385, nt5c1ab, nt5c2l1, nt5c2a; 5'-nucleotidase: nt5e.
2. Guanosine <=> Guanine. Guanosine + Orthophosphate <=> Guanine + alpha-D-Ribose 1-phosphate (R02147, EC 2.4.2.1). Catalysed by purine-nucleoside phosphorylase: pnp4b, pnp5a, pnp6, pnp4a, 124403470; purine-nucleoside/S-methyl-5'-thioadenosine phosphorylase / adenosine deaminase: lacc1.
3. Guanine <=> Xanthine. Guanine + H2O <=> Xanthine + Ammonia (R01676, EC 3.5.4.3). Catalysed by guanine deaminase: gda (124380443).
4. Xanthine <=> Urate. Reaction R02103 (xdh), as in step 7 of module M00958. Alternatively: Reaction R02107 (xdh), as in step 7 of module M00958.

[CMP-Neu5Ac/Neu5Gc biosynthesis, animals, UDP-GlcNAc => CMP-Neu5Ac => CMP-Neu5Gc (module M00955, complete in this genome)]
1. UDP-N-acetyl-alpha-D-glucosamine <=> N-Acetyl-D-mannosamine. UDP-N-acetyl-alpha-D-glucosamine + H2O <=> N-Acetyl-D-mannosamine + UDP (R00414, EC 3.2.1.183). Catalysed by bifunctional UDP-N-acetylglucosamine 2-epimerase / N-acetylmannosamine kinase: gne (124381239).
2. N-Acetyl-D-mannosamine <=> N-Acetyl-D-mannosamine 6-phosphate. ATP + N-Acetyl-D-mannosamine <=> ADP + N-Acetyl-D-mannosamine 6-phosphate (R02705, EC 2.7.1.60). Catalysed by bifunctional UDP-N-acetylglucosamine 2-epimerase / N-acetylmannosamine kinase: gne.
3. N-Acetyl-D-mannosamine 6-phosphate <=> N-Acetylneuraminate 9-phosphate. N-Acetylneuraminate 9-phosphate + Orthophosphate <=> N-Acetyl-D-mannosamine 6-phosphate + Phosphoenolpyruvate + H2O (R04435, EC 2.5.1.56, 2.5.1.57). Catalysed by sialic acid synthase: 124378730, nansa (124381237).
4. N-Acetylneuraminate 9-phosphate <=> N-Acetylneuraminate. N-Acetylneuraminate 9-phosphate + H2O <=> N-Acetylneuraminate + Orthophosphate (R01805, EC 3.1.3.29). Catalysed by N-acylneuraminate-9-phosphatase: 124376215.
5. N-Acetylneuraminate <=> CMP-N-acetylneuraminate. CTP + N-Acetylneuraminate <=> Diphosphate + CMP-N-acetylneuraminate (R01117, EC 2.7.7.43). Catalysed by N-acylneuraminate/3-deoxy-D-glycero-D-galacto-nononate cytidylyltransferase: 124378729, 124400965, 124401283, 124401284, 124401666.
6. CMP-N-acetylneuraminate <=> CMP-N-glycoloylneuraminate. Reaction R01115. No gene is listed for this step.

[Thyroid hormone biosynthesis, tyrosine => triiodothyronine/thyroxine (module M00043, complete in this genome)]
1. L-Tyrosine <=> 3-Iodo-L-tyrosine. Hydroiodic acid + 3-Iodo-L-tyrosine <=> Iodine + L-Tyrosine (R03539, EC 1.11.1.8). Catalysed by thyroid peroxidase: tpo (124389670), epx (124392946).
2. 3-Iodo-L-tyrosine <=> 3,5-Diiodo-L-tyrosine. Hydroiodic acid + 3,5-Diiodo-L-tyrosine <=> 3-Iodo-L-tyrosine + Iodine (R03973, EC 1.11.1.8). Catalysed by thyroid peroxidase: tpo, epx.
3. 3,5-Diiodo-L-tyrosine <=> Triiodothyronine. 3-Iodo-L-tyrosine + 3,5-Diiodo-L-tyrosine + Hydrogen peroxide <=> Triiodothyronine + Dehydroalanine + 2 H2O (R03953, EC 1.11.1.8). Catalysed by thyroid peroxidase: tpo, epx.
4. From the product of step 2: 3,5-Diiodo-L-tyrosine <=> Thyroxine. 2 3,5-Diiodo-L-tyrosine + Hydrogen peroxide <=> Thyroxine + Dehydroalanine + 2 H2O (R03208, EC 1.11.1.8). Catalysed by thyroid peroxidase: tpo, epx.

[Methionine degradation (module M00035, complete in this genome)]
1. L-Methionine <=> S-Adenosyl-L-methionine. Orthophosphate + Diphosphate + S-Adenosyl-L-methionine <=> ATP + L-Methionine + H2O (R00177, EC 2.5.1.6). Catalysed by S-adenosylmethionine synthetase: mat2ab (124381022), mat2al (124393107), mat2aa (124393902), mat1a (124398300), mat2b (124398328).
2. S-Adenosyl-L-methionine <=> S-Adenosyl-L-homocysteine. S-Adenosyl-L-methionine + DNA cytosine <=> S-Adenosyl-L-homocysteine + 5-Methylcytosine in DNA (R04858, EC 2.1.1.37). Catalysed by DNA (cytosine-5)-methyltransferase 1: dnmt1 (124376173); DNA (cytosine-5)-methyltransferase 3: dnmt3ab (124389608), dnmt3bb.1 (124399051), 124399272, dnmt3ba (124399982), 124401363.
3. S-Adenosyl-L-homocysteine <=> L-Homocysteine. S-Adenosyl-L-homocysteine + H2O <=> Adenosine + L-Homocysteine (R00192, EC 3.13.2.1). Catalysed by adenosylhomocysteinase: ahcyl2a (124386589), ahcy (124393117), ahcyl1 (124400191), ahcyl2b (124401037).
4. L-Serine + L-Homocysteine <=> L-Cystathionine. L-Serine + L-Homocysteine <=> L-Cystathionine + H2O (R01290, EC 4.2.1.22). Catalysed by cystathionine beta-synthase: cbsa (124378308), 124383202.

[Adenine ribonucleotide biosynthesis, IMP => ADP,ATP (module M00049, complete in this genome)]
1. IMP <=> N6-(1,2-Dicarboxyethyl)-AMP. GTP + IMP + L-Aspartate <=> GDP + Orthophosphate + N6-(1,2-Dicarboxyethyl)-AMP (R01135, EC 6.3.4.4). Catalysed by adenylosuccinate synthase: adss1 (124390360), adss2l (124398402), adss2 (124403066).
2. N6-(1,2-Dicarboxyethyl)-AMP <=> AMP. N6-(1,2-Dicarboxyethyl)-AMP <=> Fumarate + AMP (R01083, EC 4.3.2.2). Catalysed by adenylosuccinate lyase: adsl.
3. AMP => ADP. ATP + AMP <=> 2 ADP (R00127, EC 2.7.4.3). Catalysed by adenylate kinase: ak2 (124376447), ak7a (124377129), ak1 (124378966), ak8 (124380583), ak5l (124380682), ak5 (124387722), ak4 (124389935), ak7b (124390128), 124390245; adenylate kinase: ak6 (124380429); adenylate/nucleoside-diphosphate kinase: 124376549, ak9. Alternatively: Nucleoside triphosphate + AMP <=> NDP + ADP (R00333, EC 2.7.4.10). Catalysed by nucleoside-triphosphate--adenylate kinase: ak3 (124393088).
4. ADP <=> ATP. ATP + NDP <=> ADP + Nucleoside triphosphate (R00331, EC 2.7.4.6). Catalysed by nucleoside-diphosphate kinase: 124375713, nme6, nme7, nme4, nme3; adenylate/nucleoside-diphosphate kinase: 124376549, ak9.

[Inositol phosphate metabolism, PI=> PIP2 => Ins(1,4,5)P3 => Ins(1,3,4,5)P4 (module M00130, complete in this genome)]
1. 1-Phosphatidyl-D-myo-inositol <=> 1-Phosphatidyl-1D-myo-inositol 4-phosphate. ATP + 1-Phosphatidyl-D-myo-inositol <=> ADP + 1-Phosphatidyl-1D-myo-inositol 4-phosphate (R03361, EC 2.7.1.67). Catalysed by phosphatidylinositol 4-kinase A: pi4kaa (124393301); phosphatidylinositol 4-kinase type 2: pi4k2a (124378374), pi4k2b (124381402); phosphatidylinositol 4-kinase B: pi4kb (124384436).
2. 1-Phosphatidyl-1D-myo-inositol 4-phosphate <=> 1-Phosphatidyl-D-myo-inositol 4,5-bisphosphate. ATP + 1-Phosphatidyl-1D-myo-inositol 4-phosphate <=> ADP + 1-Phosphatidyl-D-myo-inositol 4,5-bisphosphate (R03469, EC 2.7.1.68). Catalysed by 1-phosphatidylinositol-4-phosphate 5-kinase: pip5k1aa (124382000), pip5k1ab (124384577), pip5k1ca (124391373), pip5k1ba (124393772), pip5k1bb (124399692), pip5k1cb (124402784); phosphatidylinositol-4-phosphate 5-kinase-like protein 1: pip5kl1 (124379323).
3. 1-Phosphatidyl-D-myo-inositol 4,5-bisphosphate <=> D-myo-Inositol 1,4,5-trisphosphate. 1-Phosphatidyl-D-myo-inositol 4,5-bisphosphate + H2O <=> D-myo-Inositol 1,4,5-trisphosphate + 1,2-Diacyl-sn-glycerol (R03435, EC 3.1.4.11). Catalysed by phosphatidylinositol phospholipase C, gamma-1: plcg1 (124399277); phosphatidylinositol phospholipase C, delta: plcd4a (124379694), plcd4b (124380526), plcd3b (124389220), plcd3a (124396757), plcd1b (124402944), plcd1a (124403787); phosphatidylinositol phospholipase C, beta: 124376730, plcb1l (124376731), plcb3 (124386961), 124389665, plcb4a (124390133), plcb2 (124390267); phosphatidylinositol phospholipase C, gamma-2: plcg2 (124395716); phosphatidylinositol phospholipase C, epsilon: plce1 (124388885); phosphatidylinositol phospholipase C, eta: plch1 (124395872), plch2a (124399980).
4. D-myo-Inositol 1,4,5-trisphosphate <=> 1D-myo-Inositol 1,3,4,5-tetrakisphosphate. ATP + D-myo-Inositol 1,4,5-trisphosphate <=> ADP + 1D-myo-Inositol 1,3,4,5-tetrakisphosphate (R03433, EC 2.7.1.127). Catalysed by 1D-myo-inositol-triphosphate 3-kinase: itpka (124389855), itpkcb (124395842), itpkca (124398320), itpkb (124401891).

[Glycosaminoglycan biosynthesis, linkage tetrasaccharide (module M00057, complete in this genome)]
1. [Protein]-L-serine <=> (Xyl)1 (Ser)1. UDP-D-xylose + [Protein]-L-serine <=> UDP + G00154 (R05925, EC 2.4.2.26). Catalysed by protein xylosyltransferase: xylt2 (124396920), xylt1 (124397033).
2. (Xyl)1 (Ser)1 <=> (Gal)1 (Xyl)1 (Ser)1. UDP-D-galactose + G00154 <=> UDP + G00155 (R05926, EC 2.4.1.133). Catalysed by xylosylprotein 4-beta-galactosyltransferase: b4galt7 (124385562).
3. (Gal)1 (Xyl)1 (Ser)1 <=> (Gal)2 (Xyl)1 (Ser)1. UDP-D-galactose + G00155 <=> UDP + G00156 (R05927, EC 2.4.1.134). Catalysed by galactosylxylosylprotein 3-beta-galactosyltransferase: b3galt6 (124402544).
4. (Gal)2 (Xyl)1 (Ser)1 <=> (Gal)2 (GlcA)1 (Xyl)1 (Ser)1. UDP-D-glucuronate + G00156 <=> UDP + G00157 (R05928, EC 2.4.1.135). Catalysed by galactosylgalactosylxylosylprotein 3-beta-glucuronosyltransferase 3: b3gat3 (124387453).

[Melatonin biosynthesis, animals, tryptophan => serotonin => melatonin (module M00037, complete in this genome)]
1. L-Tryptophan <=> 5-Hydroxy-L-tryptophan. Tetrahydrobiopterin + L-Tryptophan + Oxygen <=> 5-Hydroxy-L-tryptophan + Dihydrobiopterin + H2O (R01814, EC 1.14.16.4). Catalysed by tryptophan 5-monooxygenase: tph1b (124379583), tph1a (124392964), tph2 (124395690).
2. 5-Hydroxy-L-tryptophan <=> Serotonin. 5-Hydroxy-L-tryptophan <=> Serotonin + CO2 (R02701, EC 4.1.1.28). Catalysed by aromatic-L-amino-acid/L-tryptophan decarboxylase: ddc.
3. Serotonin <=> N-Acetylserotonin. Acetyl-CoA + Serotonin <=> CoA + N-Acetylserotonin (R02911, EC 2.3.1.87). Catalysed by arylalkylamine N-acetyltransferase: aanat2 (124376137), aanat1 (124383978).
4. N-Acetylserotonin <=> Melatonin. S-Adenosyl-L-methionine + N-Acetylserotonin <=> S-Adenosyl-L-homocysteine + Melatonin (R03130, EC 2.1.1.4). Catalysed by acetylserotonin O-methyltransferase: asmt (124379824).

[Histidine degradation, histidine => N-formiminoglutamate => glutamate (module M00045, complete in this genome)]
1. L-Histidine <=> Urocanate. L-Histidine <=> Urocanate + Ammonia (R01168, EC 4.3.1.3). Catalysed by histidine ammonia-lyase: hal (124391933), 124401114, 124401544.
2. Urocanate <=> 4-Imidazolone-5-propanoate. 4-Imidazolone-5-propanoate <=> Urocanate + H2O (R02914, EC 4.2.1.49). Catalysed by urocanate hydratase: uroc1 (124392119).
3. 4-Imidazolone-5-propanoate <=> N-Formimino-L-glutamate. 4-Imidazolone-5-propanoate + H2O <=> N-Formimino-L-glutamate (R02288, EC 3.5.2.7). Catalysed by imidazolonepropionase: amdhd1 (124387688).
4. N-Formimino-L-glutamate <=> N-Formyl-L-glutamate. Reaction R02286. No gene is listed for this step.
5. N-Formyl-L-glutamate <=> L-Glutamate. Reaction R00525. No gene is listed for this step.
* Alternative to steps 4-5: N-Formimino-L-glutamate <=> L-Glutamate. 5-Formiminotetrahydrofolate + L-Glutamate <=> Tetrahydrofolate + N-Formimino-L-glutamate (R02287, EC 2.1.2.5). Catalysed by glutamate formiminotransferase / formiminotetrahydrofolate cyclodeaminase: ftcd (124379695).

[Glycine cleavage system (module M00621, complete in this genome)]
1. Glycine + Lipoylprotein <=> [Protein]-S8-aminomethyldihydrolipoyllysine + CO2 (R03425, EC 1.4.4.2). Catalysed by glycine cleavage system P protein (glycine dehydrogenase): gldc (124380515).
2. [Protein]-S8-aminomethyldihydrolipoyllysine + Tetrahydrofolate <=> Dihydrolipoylprotein + 5,10-Methylenetetrahydrofolate + Ammonia (R04125, EC 2.1.2.10). Catalysed by glycine cleavage system T protein (aminomethyltransferase): amt (124399464).
3. Dihydrolipoylprotein <=> Lipoylprotein. Dihydrolipoylprotein + NAD+ <=> Lipoylprotein + NADH + H+ (R03815, EC 1.8.1.4). Catalysed by dihydrolipoyl dehydrogenase: dldh.
4. From the substrate of step 2: Glycine + Tetrahydrofolate <=> Ammonia + 5,10-Methylenetetrahydrofolate. Glycine + Tetrahydrofolate + NAD+ <=> 5,10-Methylenetetrahydrofolate + Ammonia + CO2 + NADH + H+ (R01221, EC 1.4.1.27). Catalysed by glycine cleavage system P protein (glycine dehydrogenase): gldc; dihydrolipoyl dehydrogenase: dldh; glycine cleavage system T protein (aminomethyltransferase): amt; glycine cleavage system H protein: gcshb (124391737), gcsha (124395762).

[Galactose degradation, Leloir pathway, galactose => alpha-D-glucose-1P (module M00632, complete in this genome)]
1. D-Galactose <=> alpha-D-Galactose (R10619, EC 5.1.3.3). Catalysed by aldose 1-epimerase: galm (124400359).
2. alpha-D-Galactose <=> alpha-D-Galactose 1-phosphate. ATP + alpha-D-Galactose <=> ADP + alpha-D-Galactose 1-phosphate (R01092, EC 2.7.1.6). Catalysed by galactokinase: galk1 (124388825).
3. alpha-D-Galactose 1-phosphate + UDP-glucose <=> UDP-alpha-D-galactose + D-Glucose 1-phosphate. UDP-glucose + alpha-D-Galactose 1-phosphate <=> D-Glucose 1-phosphate + UDP-alpha-D-galactose (R00955, EC 2.7.7.12). Catalysed by UDPglucose--hexose-1-phosphate uridylyltransferase: galt (124393163).
4. UDP-alpha-D-galactose <=> UDP-glucose. UDP-glucose <=> UDP-alpha-D-galactose (R00291, EC 5.1.3.2). Catalysed by UDP-glucose 4-epimerase: gale (124390395).

[Sulfoglycolipids biosynthesis, ceramide/1-alkyl-2-acylglycerol => sulfatide/seminolipid (module M00067, complete in this genome)]
1. N-Acylsphingosine <=> Galactosylceramide. UDP-alpha-D-galactose + N-Acylsphingosine <=> UDP + Galactosylceramide (R01500, EC 2.4.1.47). Catalysed by ceramide galactosyltransferase: ugt8 (124381495).
2. Galactosylceramide <=> Sulfatide. 3'-Phosphoadenylyl sulfate + Galactosylceramide <=> Adenosine 3',5'-bisphosphate + Sulfatide (R04017, EC 2.8.2.11). Catalysed by galactosylceramide sulfotransferase: gal3st1a (124380302), gal3st1b (124393118).
3. New starting compound: 1-Alkyl-2-acylglycerol <=> Galactosyl-1-alkyl-2-acylglycerol. 1-Alkyl-2-acylglycerol + UDP-alpha-D-galactose <=> Galactosyl-1-alkyl-2-acylglycerol + UDP (R10804, EC 2.4.1.47). Catalysed by ceramide galactosyltransferase: ugt8.
4. Galactosyl-1-alkyl-2-acylglycerol <=> Seminolipid. 3'-Phosphoadenylyl sulfate + Galactosyl-1-alkyl-2-acylglycerol <=> Adenosine 3',5'-bisphosphate + Seminolipid (R10805, EC 2.8.2.11). Catalysed by galactosylceramide sulfotransferase: gal3st1a, gal3st1b.

[Dermatan sulfate degradation (module M00076, complete in this genome)]
1. Dermatan sulfate <=> (GalNAc)2 (GlcA)1 (LIdoA)1 (S)3. Reaction R07820. No gene is listed for this step.
2. (GalNAc)2 (GlcA)1 (LIdoA)1 (S)3 <=> (GalNAc)2 (GlcA)1 (LIdoA)1 (S)2. G13041 + H2O <=> G13042 + Sulfate (R07821, EC 3.1.6.13). Catalysed by iduronate 2-sulfatase: ids.
3. (GalNAc)2 (GlcA)1 (LIdoA)1 (S)2 <=> (GalNAc)2 (GlcA)1 (S)2. G13042 + H2O <=> G12336 + L-Iduronic acid (R07822, EC 3.2.1.76). Catalysed by L-iduronidase: idua.
4. (GalNAc)2 (GlcA)1 (S)2 <=> (GalNAc)2 (GlcA)1 (S)1. G12336 + H2O <=> G13043 + Sulfate (R07823, EC 3.1.6.12). Catalysed by arylsulfatase B: 124397530.
5. (GalNAc)2 (GlcA)1 (S)1 <=> DWA-2. G13043 + H2O <=> DWA-2 + N-Acetylgalactosamine (R07824, EC 3.2.1.35). Catalysed by hyaluronoglucosaminidase: hyal2a (124375255), hyal1 (124391300), 124392619, 124392928, 124392929, si:dkey-72l14.3 (124399529), hyal3 (124400362), hyal2b (124402448).

[Fatty acid biosynthesis, initiation (module M00082, complete in this genome)]
1. Acetyl-CoA <=> Malonyl-CoA. ATP + Acetyl-CoA + HCO3- <=> ADP + Orthophosphate + Malonyl-CoA (R00742, EC 6.4.1.2). Catalysed by acetyl-CoA carboxylase / biotin carboxylase 2: acacb (124380419); acetyl-CoA carboxylase / biotin carboxylase 1: acaca (124378748).
2. Malonyl-CoA <=> Malonyl-[acyl-carrier protein]. Malonyl-CoA + Acyl-carrier protein <=> CoA + Malonyl-[acyl-carrier protein] (R01626, EC 2.3.1.39, 2.3.1.85). Catalysed by [acyl-carrier-protein] S-malonyltransferase: mcat (124401782); fatty acid synthase, animal type: fasn.
3. From the substrate of step 1: Acetyl-CoA <=> Acetyl-[acyl-carrier protein]. Acetyl-CoA + Acyl-carrier protein <=> CoA + Acetyl-[acyl-carrier protein] (R01624, EC 2.3.1.85). Catalysed by fatty acid synthase, animal type: fasn.
4. Acetyl-[acyl-carrier protein] + Malonyl-[acyl-carrier protein] <=> Acetoacetyl-[acp]. Reaction R04355 (fasn, oxsm), as in step 1 of module M00083.

[Triacylglycerol biosynthesis (module M00089, complete in this genome)]
1. sn-Glycerol 3-phosphate <=> 1-Acyl-sn-glycerol 3-phosphate. sn-Glycerol 3-phosphate + Acyl-CoA <=> 1-Acyl-sn-glycerol 3-phosphate + CoA (R00851, EC 2.3.1.15). Catalysed by glycerol-3-phosphate O-acyltransferase 1/2: gpam (124388874), gpat2 (124399819); glycerol-3-phosphate O-acyltransferase 3/4: agpat9l (124380737), gpat4 (124393988), gpat3 (124398492), 124400147.
